A KEGG organism pathway
Organism: Salmonella enterica subsp. arizonae (Prokaryotes > Bacteria > Enterobacteria > Salmonella)
Derived from the reference map by orthology, which does not show that the pathway is active here.

Interactions and regulation (reference wiring, genes placed by orthology)
* SARI_00333 [iscS] activates SARI_00344 [TST].
* SARI_00333 [iscS] activates SARI_04058 [tusA].
* SARI_04058 [tusA] activates SARI_04175 [tusD].
* SARI_04175 [tusD] activates SARI_04176 [tusC] and SARI_01928 [tusE].
* SARI_01928 [tusE] activates SARI_01756 [mnmA] by binding.
* SARI_02120 [moaD] binds SARI_02078 [moeB].
* SARI_02120 [moaD] activates SARI_02119 [MOCS2B].
* SARI_00333 [iscS] activates SARI_02078 [moeB].
* SARI_04177 [tusB] activates SARI_04176 [tusC].
* SARI_00333 [iscS] activates SARI_02502 [thiI].
* SARI_02502 [thiI] binds SARI_03496 [thiF].
* SARI_03497 [thiS] activates SARI_03496 [thiF].

Genes
* SARI_00333: hypothetical protein [K04487; EC 2.8.1.7]
* SARI_00344: hypothetical protein [K01011; EC 2.8.1.1, 2.8.1.2]
* SARI_04058: hypothetical protein [K04085; EC 2.8.1.-]
* SARI_04177: hypothetical protein [K07237]
* SARI_04176: hypothetical protein [K07236]
* SARI_04175: hypothetical protein [K07235; EC 2.8.1.-]
* [EC:2.8.1.-]
* SARI_01928: hypothetical protein [K11179; EC 2.8.1.-]
* SARI_01756: hypothetical protein [K00566; EC 2.8.1.13]
* SARI_02119: hypothetical protein [K03635; EC 2.8.1.12]
* SARI_02123: hypothetical protein [K03639; EC 4.1.99.22]
* SARI_02120: hypothetical protein [K03636]
* SARI_02078: hypothetical protein [K21029; EC 2.7.7.80]
* SARI_02121: hypothetical protein [K03637; EC 4.6.1.17]
* SARI_02983: hypothetical protein [K03831; EC 2.7.7.75]
* SARI_02122: hypothetical protein [K03638; EC 2.7.7.75]
* SARI_02502: hypothetical protein [K03151; EC 2.8.1.4]
* SARI_03497: hypothetical protein [K03154]
* SARI_03496: hypothetical protein [K03148; EC 2.7.7.73]

Name of this pathway: Sulfur relay system - Salmonella enterica subsp. arizonae
KEGG pathway ses04122
Class: Genetic Information Processing > Folding, sorting and degradation
